D-galactose degradation I (Leloir pathway) in Flagellimonas algicola
Subsystem of Allomuricauda_algicola (AuReMe/HoloInteract), a genome-scale metabolic model of Flagellimonas algicola. It holds 5 reactions and 5 genes.

- β-D-galactopyranose ⇌ α-D-galactopyranose in the cytosol. aldose 1-epimerase, encoded by FGG15_RS08165.
- α-D-galactopyranose + ATP ⇌ H+ + α-D-galactose 1-phosphate + ADP in the cytosol. galactokinase, encoded by FGG15_RS10570.
- UDP-α-D-glucose + α-D-galactose 1-phosphate ⇌ UDP-α-D-galactose + α-D-glucopyranose 1-phosphate in the cytosol. UDP-glucose--hexose-1-phosphate uridylyltransferase, encoded by FGG15_RS10575.
- UDP-α-D-glucose ⇌ UDP-α-D-galactose in the cytosol. UDP-glucose 4-epimerase GalE, encoded by FGG15_RS09450.
- α-D-glucopyranose 1-phosphate ⇌ D-glucopyranose 6-phosphate in the cytosol. phospho-sugar mutase, encoded by FGG15_RS05135.

Genes: FGG15_RS08165, FGG15_RS10570, FGG15_RS10575, FGG15_RS05135, FGG15_RS09450